A KEGG organism pathway
Organism: Rhizobium sp. Kim5 (Prokaryotes > Bacteria > Alphaproteobacteria > Rhizobium) (part 9 of 10)
Projected from a reference pathway through KEGG orthologs, so not all of it need apply to this organism.

Further reactions
Naringenin 7-O-beta-D-glucoside <=> Naringin. Naringin + H2O <=> Naringenin 7-O-beta-D-glucoside + beta-L-Rhamnose (R13064, EC 3.2.1.40). Catalysed by alpha-L-rhamnosidase: Kim5_PD00043.
Naringenin <=> Naringenin 7-O-beta-D-glucoside. Naringenin 7-O-beta-D-glucoside + H2O <=> Naringenin + beta-D-Glucose (R13081, EC 3.2.1.21). Catalysed by beta-glucosidase: bglS-1, bglS-2; beta-glucosidase: Kim5_CH04002.
Tyramine <=> 4-Hydroxyphenylacetaldehyde. Tyramine + H2O + Oxygen <=> 4-Hydroxyphenylacetaldehyde + Ammonia + Hydrogen peroxide (R02382, EC 1.4.3.4). Catalysed by monoamine oxidase: Kim5_PB00395.
(S)-4-Hydroxymandelonitrile <=> Dhurrin. Dhurrin + H2O <=> (S)-4-Hydroxymandelonitrile + beta-D-Glucose (R10035, EC 3.2.1.21). Catalysed by beta-glucosidase: bglS-1, bglS-2; beta-glucosidase: Kim5_CH04002.
Reduced FMN <=> FMN. Reduced FMN + NADP+ <=> FMN + NADPH + H+ (R05706, EC 1.5.1.38). Catalysed by FMN reductase: msuE-1, msuE-2.
Reduced FMN <=> Dimethylbenzimidazole. Reduced FMN + Oxygen <=> Dimethylbenzimidazole + D-Erythrose 4-phosphate + H2O (R09083, EC 1.13.11.79). Catalysed by 5,6-dimethylbenzimidazole synthase: bluB (Kim5_CH02485).
2-Hydroxyhepta-2,4-dienedioate <=> 2,4-Dihydroxyhept-2-enedioate. 2-Hydroxyhepta-2,4-dienedioate + H2O <=> 2,4-Dihydroxyhept-2-enedioate (R06897, EC 4.2.1.-). Catalysed by 2-oxo-hept-3-ene-1,7-dioate hydratase: hpcG (Kim5_CH02048).
2-Oxohept-3-enedioate <=> 2,4-Dihydroxyhept-2-enedioate. 2-Oxohept-3-enedioate + H2O <=> 2,4-Dihydroxyhept-2-enedioate (R04132, EC 4.2.1.-). Catalysed by 2-oxo-hept-3-ene-1,7-dioate hydratase: hpcG.
Formaldehyde <=> Formate. Formaldehyde + NAD+ + H2O <=> Formate + NADH + H+ (R00604, EC 1.2.1.46). Catalysed by glutathione-independent formaldehyde dehydrogenase: fdhA (Kim5_PD00528).
Formaldehyde <=> S-(Hydroxymethyl)glutathione. Glutathione + Formaldehyde <=> S-(Hydroxymethyl)glutathione (R06982, EC 4.4.1.22). Catalysed by S-(hydroxymethyl)glutathione synthase: gfa (Kim5_PC00370).
S-(Hydroxymethyl)glutathione <=> S-Formylglutathione. S-(Hydroxymethyl)glutathione + NAD+ <=> S-Formylglutathione + NADH + H+ (R06983, EC 1.1.1.284). Catalysed by S-(hydroxymethyl)glutathione dehydrogenase / alcohol dehydrogenase: adhI-1, adhI-2.
S-Formylglutathione <=> Formate. S-Formylglutathione + H2O <=> Formate + Glutathione (R00527, EC 3.1.2.12). Catalysed by S-formylglutathione hydrolase: Kim5_PC00371.
Methylamine <=> N-Methyl-L-glutamate. Methylamine + L-Glutamate <=> Ammonia + N-Methyl-L-glutamate (R01586, EC 2.1.1.21). Catalysed by methylamine---glutamate N-methyltransferase subunit A: glxB (Kim5_PB00404); methylamine---glutamate N-methyltransferase subunit B: glxC (Kim5_PB00403); methylamine---glutamate N-methyltransferase subunit C: glxD (Kim5_PB00402).
N-Methyl-L-glutamate <=> Formaldehyde. N-Methyl-L-glutamate + Acceptor + H2O <=> L-Glutamate + Formaldehyde + Reduced acceptor (R00609, EC 1.5.99.5). Catalysed by methylglutamate dehydrogenase subunit A: soxB-2 (Kim5_PB00407); methylglutamate dehydrogenase subunit B: soxD-2 (Kim5_PB00408); methylglutamate dehydrogenase subunit C: soxA-2 (Kim5_PB00409); methylglutamate dehydrogenase subunit D: soxG-2 (Kim5_PB00410).
D-Galacturonate <=> D-Galactaro-1,5-lactone. D-Galacturonate + NAD+ <=> D-Galactaro-1,5-lactone + NADH + H+ (R10841, EC 1.1.1.203). Catalysed by uronate dehydrogenase: Kim5_PC00224.
Molybdoenzyme molybdenum cofactor <=> Guanylyl molybdenum cofactor. Molybdoenzyme molybdenum cofactor + GTP <=> Guanylyl molybdenum cofactor + Diphosphate (R11581, EC 2.7.7.77). Catalysed by molybdenum cofactor guanylyltransferase: mobA (Kim5_CH02533).
Molybdoenzyme molybdenum cofactor <=> Cytidylyl molybdenum cofactor. Molybdoenzyme molybdenum cofactor + CTP <=> Cytidylyl molybdenum cofactor + Diphosphate (R11582, EC 2.7.7.76). Catalysed by molybdenum cofactor cytidylyltransferase: Kim5_PB00092.
Dopamine <=> 3,4-Dihydroxyphenylacetaldehyde. Dopamine + H2O + Oxygen <=> 3,4-Dihydroxyphenylacetaldehyde + Ammonia + Hydrogen peroxide (R04300, EC 1.4.3.4). Catalysed by monoamine oxidase: Kim5_PB00395.
3-Methoxytyramine <=> 3-Methoxy-4-hydroxyphenylacetaldehyde. 3-Methoxytyramine + H2O + Oxygen <=> 3-Methoxy-4-hydroxyphenylacetaldehyde + Hydrogen peroxide + Ammonia (R04890, EC 1.4.3.4). Catalysed by monoamine oxidase: Kim5_PB00395.
5-Oxoproline <=> L-Glutamate. ATP + 5-Oxoproline + 2 H2O <=> ADP + Orthophosphate + L-Glutamate (R00251, EC 3.5.2.9). Catalysed by 5-oxoprolinase (ATP-hydrolysing): Kim5_PB00284; 5-oxoprolinase (ATP-hydrolysing) subunit A: Kim5_PD00602; 5-oxoprolinase (ATP-hydrolysing) subunit C: Kim5_PD00603.
Propanoate <=> Propanoyl-CoA. ATP + Propanoate + CoA <=> AMP + Diphosphate + Propanoyl-CoA (R00925, EC 6.2.1.1, 6.2.1.17). Catalysed by acetyl-CoA synthetase: Kim5_CH04121, acsA-1, acsA-2; propionyl-CoA synthetase: Kim5_CH04480.
Propanoate <=> Propanoyl-CoA. Acetyl-CoA + Propanoate <=> Acetate + Propanoyl-CoA (R00928, EC 2.8.3.1). Catalysed by propionate CoA-transferase: Kim5_CH01855.
Propanoate <=> Propanoyl phosphate. ATP + Propanoate <=> ADP + Propanoyl phosphate (R01353, EC 2.7.2.1). Catalysed by acetate kinase: ackA.
D-Tagatose 6-phosphate <=> D-Fructose 6-phosphate (R11623, EC 5.1.3.40). Catalysed by D-tagatose 6-phosphate 4-epimerase: kbaZ (Kim5_PD00640).
myo-Inositol 4-phosphate <=> myo-Inositol. myo-Inositol 4-phosphate + H2O <=> myo-Inositol + Orthophosphate (R01186, EC 3.1.3.25). Catalysed by myo-inositol-1(or 4)-monophosphatase: Kim5_CH00960, Kim5_CH01214, suhB-1, suhB-2, Kim5_PD00455.
Glycerone <=> Glycerone phosphate. Phosphoenolpyruvate + Glycerone <=> Pyruvate + Glycerone phosphate (R01012, EC 2.7.1.121). Catalysed by phosphoenolpyruvate---glycerone phosphotransferase subunit DhaK: dhaK (Kim5_CH02676); phosphoenolpyruvate---glycerone phosphotransferase subunit DhaL: dhaL (Kim5_CH02671); phosphoenolpyruvate---glycerone phosphotransferase subunit DhaM: dhaM (Kim5_CH02672).
4-Aminobutyraldehyde <=> 4-Aminobutanoate. 4-Aminobutyraldehyde + NADP+ + H2O <=> 4-Aminobutanoate + NADPH + H+ (R01986, EC 1.2.1.3). Catalysed by aldehyde dehydrogenase (NAD+): Kim5_PC00331, Kim5_PC00537.
4-Aminobutyraldehyde <=> 4-Aminobutanoate. 4-Aminobutyraldehyde + NAD+ + H2O <=> 4-Aminobutanoate + NADH + H+ (R02549, EC 1.2.1.19, 1.2.1.3). Catalysed by aldehyde dehydrogenase (NAD+): Kim5_PC00331, Kim5_PC00537; aminobutyraldehyde dehydrogenase: prr-1, prr-2.
Putrescine <=> 4-Aminobutyraldehyde. Putrescine + Pyruvate <=> 4-Aminobutyraldehyde + L-Alanine (R08714, EC 2.6.1.113). Catalysed by putrescine---pyruvate transaminase: Kim5_CH01484.
L-Noradrenaline <=> 3,4-Dihydroxymandelaldehyde. L-Noradrenaline + H2O + Oxygen <=> 3,4-Dihydroxymandelaldehyde + Ammonia + Hydrogen peroxide (R02532, EC 1.4.3.4). Catalysed by monoamine oxidase: Kim5_PB00395.
3,4-Dihydroxymandelaldehyde <=> L-Adrenaline. L-Adrenaline + H2O + Oxygen <=> 3,4-Dihydroxymandelaldehyde + Methylamine + Hydrogen peroxide (R02919, EC 1.4.3.4). Catalysed by monoamine oxidase: Kim5_PB00395.
L-Metanephrine <=> 3-Methoxy-4-hydroxyphenylglycolaldehyde. L-Metanephrine + H2O + Oxygen <=> 3-Methoxy-4-hydroxyphenylglycolaldehyde + Hydrogen peroxide + Methylamine (R04894, EC 1.4.3.4). Catalysed by monoamine oxidase: Kim5_PB00395.
3,4-Dihydroxymandelaldehyde <=> 3,4-Dihydroxyphenylethyleneglycol. 3,4-Dihydroxyphenylethyleneglycol + NAD+ <=> 3,4-Dihydroxymandelaldehyde + NADH + H+ (R04880, EC 1.1.1.1). Catalysed by S-(hydroxymethyl)glutathione dehydrogenase / alcohol dehydrogenase: adhI-1, adhI-2; alcohol dehydrogenase, propanol-preferring: Kim5_PA00075.
L-Normetanephrine <=> 3-Methoxy-4-hydroxyphenylglycolaldehyde. L-Normetanephrine + H2O + Oxygen <=> 3-Methoxy-4-hydroxyphenylglycolaldehyde + Ammonia + Hydrogen peroxide (R04893, EC 1.4.3.4). Catalysed by monoamine oxidase: Kim5_PB00395.
Creatinine <=> Creatine. Creatinine + H2O <=> Creatine (R01884, EC 3.5.2.10). Catalysed by creatinine amidohydrolase: Kim5_CH03750, Kim5_CH03981.
Creatinine <=> N-Methylhydantoin. Creatinine + H2O <=> N-Methylhydantoin + Ammonia (R02922, EC 3.5.4.21). Catalysed by cytosine/creatinine deaminase: Kim5_CH03755, codA.
L-Glutamate 5-semialdehyde <=> L-Glutamate. L-Glutamate 5-semialdehyde + NAD+ + H2O <=> L-Glutamate + NADH + H+ (R00245, EC 1.2.1.88). Catalysed by RHH-type transcriptional regulator, proline utilization regulon repressor / proline dehydrogenase / delta 1-pyrroline-5-carboxylate dehydrogenase: putA.
3'-Phosphoadenylyl sulfate <=> Adenylyl sulfate. 3'-Phosphoadenylyl sulfate + H2O <=> Adenylyl sulfate + Orthophosphate (R00508, EC 3.1.3.7). Catalysed by 3'(2'), 5'-bisphosphate nucleotidase: cysQ (Kim5_CH03602).
Parapyruvate <=> Pyruvate. Parapyruvate <=> 2 Pyruvate (R00008, EC 4.1.3.17). Catalysed by 4-hydroxy-4-methyl-2-oxoglutarate aldolase: Kim5_PD00594.
Galactitol <=> D-Tagatose. Galactitol + NAD+ <=> D-Tagatose + NADH + H+ (R02928, EC 1.1.1.16). Catalysed by galactitol 2-dehydrogenase / sorbitol dehydrogenase: polS (Kim5_PD00637).
D-Tagatose <=> D-Tagatose 6-phosphate. ATP + D-Tagatose <=> ADP + D-Tagatose 6-phosphate (R02927, EC 2.7.1.101). Catalysed by tagatose kinase: Kim5_PD00639.
D-Galactose <=> D-Galactono-1,4-lactone. D-Galactose + NAD+ <=> D-Galactono-1,4-lactone + NADH + H+ (R01094, EC 1.1.1.48). Catalysed by D-galactose 1-dehydrogenase: Kim5_CH01592; galactose dehydrogenase: Kim5_CH00974.
D-Galactose <=> D-Galactono-1,4-lactone. D-Galactose + NADP+ <=> D-Galactono-1,4-lactone + NADPH + H+ (R01097, EC 1.1.1.120, 1.1.1.48). Catalysed by D-galactose 1-dehydrogenase: Kim5_CH01592; galactose dehydrogenase: Kim5_CH00974.
D-Galactose <=> D-Tagatose (R13545, EC 5.3.1.4). Catalysed by L-arabinose isomerase: Kim5_PD00101.
Arabinan <=> L-Arabinose. Arabinan + H2O <=> Arabinan + L-Arabinose (R01762, EC 3.2.1.55). Catalysed by alpha-L-arabinofuranosidase: abfA (Kim5_PB00178).
Lactose <=> alpha-D-Glucose + D-Galactose. Lactose + H2O <=> alpha-D-Glucose + D-Galactose (R01678, EC 3.2.1.23). Catalysed by beta-galactosidase: lacZ (Kim5_CH04068).
Raffinose <=> Sucrose. Raffinose + H2O <=> D-Galactose + Sucrose (R01103, EC 3.2.1.22). Catalysed by alpha-galactosidase: agaL-1 (Kim5_PB00103), agaL-2 (Kim5_PB00108).
Raffinose <=> Melibiose. Raffinose + H2O <=> Melibiose + D-Fructose (R02410, EC 3.2.1.26). Catalysed by beta-fructofuranosidase: Kim5_PC00039, Kim5_PD00501.
Melibiose <=> D-Glucose. Melibiose + H2O <=> D-Galactose + D-Glucose (R01101, EC 3.2.1.22). Catalysed by alpha-galactosidase: agaL-1, agaL-2.
Stachyose <=> D-Gal alpha 1->6D-Gal alpha 1->6D-Glucose. Stachyose + H2O <=> D-Gal alpha 1->6D-Gal alpha 1->6D-Glucose + D-Fructose (R03635, EC 3.2.1.26). Catalysed by beta-fructofuranosidase: Kim5_PC00039, Kim5_PD00501.
D-Gal alpha 1->6D-Gal alpha 1->6D-Glucose <=> D-Galactose. D-Gal alpha 1->6D-Gal alpha 1->6D-Glucose + H2O <=> D-Galactose + Melibiose (R05549, EC 3.2.1.22). Catalysed by alpha-galactosidase: agaL-1, agaL-2.
Raffinose <=> Stachyose. Stachyose + H2O <=> Raffinose + D-Galactose (R03634, EC 3.2.1.22). Catalysed by alpha-galactosidase: agaL-1, agaL-2.
sn-Glycerol 3-phosphate <=> Glycerone phosphate. sn-Glycerol 3-phosphate + NAD+ <=> Glycerone phosphate + NADH + H+ (R00842, EC 1.1.1.94). Catalysed by glycerol-3-phosphate dehydrogenase (NAD(P)+): gpsA (Kim5_CH04262).
sn-Glycerol 3-phosphate <=> Glycerone phosphate. sn-Glycerol 3-phosphate + NADP+ <=> Glycerone phosphate + NADPH + H+ (R00844, EC 1.1.1.94). Catalysed by glycerol-3-phosphate dehydrogenase (NAD(P)+): gpsA.
sn-Glycerol 3-phosphate <=> Glycerol. ATP + Glycerol <=> ADP + sn-Glycerol 3-phosphate (R00847, EC 2.7.1.30). Catalysed by glycerol kinase: glpK-1 (Kim5_CH02523), glpK-2 (Kim5_CH03389), glpK-3 (Kim5_PD00311).
sn-Glycerol 3-phosphate <=> Glycerone phosphate. sn-Glycerol 3-phosphate + FAD <=> Glycerone phosphate + FADH2 (R00848, EC 1.1.5.3). Catalysed by glycerol-3-phosphate dehydrogenase: glpD (Kim5_PD00304), Kim5_PD00384.
sn-Glycerol 3-phosphate <=> 1-Acyl-sn-glycerol 3-phosphate. Acyl phosphate + sn-Glycerol 3-phosphate <=> 1-Acyl-sn-glycerol 3-phosphate + Orthophosphate (R12241, EC 2.3.1.275). Catalysed by acyl phosphate:glycerol-3-phosphate acyltransferase: plsY (Kim5_CH01766).
1,2-Diacyl-sn-glycerol <=> Phosphatidate. ATP + 1,2-Diacyl-sn-glycerol <=> ADP + Phosphatidate (R02240, EC 2.7.1.107). Catalysed by diacylglycerol kinase (ATP): dgkA (Kim5_CH02572).
N-Acetyl-D-glucosamine 6-phosphate <=> D-Glucosamine 6-phosphate. N-Acetyl-D-glucosamine 6-phosphate + H2O <=> D-Glucosamine 6-phosphate + Acetate (R02059, EC 3.5.1.25). Catalysed by N-acetylglucosamine-6-phosphate deacetylase: nagA (Kim5_CH04403).
Lactosylceramide <=> Globotriaosylceramide. H2O + Globotriaosylceramide <=> D-Galactose + Lactosylceramide (R05961, EC 3.2.1.22). Catalysed by alpha-galactosidase: agaL-1, agaL-2.
Globotriaosylceramide <=> Globoside. H2O + Globoside <=> N-Acetyl-D-galactosamine + Globotriaosylceramide (R05963, EC 3.2.1.52). Catalysed by hexosaminidase: Kim5_PB00386.
GM3 <=> GM2. GM2 + H2O <=> GM3 + N-Acetyl-D-galactosamine (R06004, EC 3.2.1.52). Catalysed by hexosaminidase: Kim5_PB00386.
5-Dehydro-4-deoxy-D-glucuronate <=> (4S)-4,6-Dihydroxy-2,5-dioxohexanoate (R04383, EC 5.3.1.17). Catalysed by 4-deoxy-L-threo-5-hexosulose-uronate ketol-isomerase: kduI (Kim5_PB00391).
4-Deoxy-L-threo-hex-4-enopyranuronate <=> 5-Dehydro-4-deoxy-D-glucuronate (R13196, EC 4.2.99.25). Catalysed by unsaturated pyranuronate lyase: Kim5_PB00254.
Phosphatidylethanolamine <=> Phosphatidate. Phosphatidylethanolamine + H2O <=> Ethanolamine + Phosphatidate (R02051, EC 3.1.4.4). Catalysed by phospholipase D1/2: Kim5_PC00234.
CDP-diacylglycerol <=> Phosphatidylglycerophosphate. CDP-diacylglycerol + sn-Glycerol 3-phosphate <=> CMP + Phosphatidylglycerophosphate (R01801, EC 2.7.8.5). Catalysed by CDP-diacylglycerol---glycerol-3-phosphate 3-phosphatidyltransferase: pgsA (Kim5_CH01605).
Cardiolipin <=> Phosphatidylglycerol. 2 Phosphatidylglycerol <=> Cardiolipin + Glycerol (R07390, EC 2.7.8.-). Catalysed by cardiolipin synthase A/B: cls (Kim5_PB00212).
D-Glucose 6-phosphate <=> D-Glucose. ATP + D-Glucose <=> ADP + D-Glucose 6-phosphate (R00299, EC 2.7.1.2). Catalysed by glucokinase: glk.
D-Glucose 6-phosphate <=> D-Fructose 6-phosphate (R00771, EC 5.3.1.9). Catalysed by glucose-6-phosphate isomerase: pgi.
D-Glucose 6-phosphate <=> 1D-myo-Inositol 3-phosphate (R07324, EC 5.5.1.4). Catalysed by myo-inositol-1-phosphate synthase: Kim5_CH02945.
D-Ornithine <=> 5-Amino-2-oxopentanoic acid. D-Ornithine + 2-Oxo acid <=> 5-Amino-2-oxopentanoic acid + D-Amino acid (R02459, EC 2.6.1.21). Catalysed by D-alanine transaminase: dat.
Lactosylceramide <=> Glucosylceramide. Lactosylceramide + H2O <=> Glucosylceramide + D-Galactose (R03355, EC 3.2.1.23). Catalysed by beta-galactosidase: lacZ.
Lactosylceramide sulfate <=> Gangliotriaosylceramide-II3 sulfate. Gangliotriaosylceramide-II3 sulfate + H2O <=> Lactosylceramide sulfate + N-Acetyl-D-galactosamine (R12963, EC 3.2.1.52). Catalysed by hexosaminidase: Kim5_PB00386.
Glutathione <=> Cys-Gly. Glutathione + H2O <=> Cys-Gly + L-Glutamate (R00494, EC 3.4.19.13). Catalysed by gamma-glutamyltranspeptidase / glutathione hydrolase: Kim5_CH02255, ggt (Kim5_CH03877).
Cys-Gly <=> Glycine + L-Cysteine. Cys-Gly + H2O <=> L-Cysteine + Glycine (R00899, EC 3.4.11.1, 3.4.11.2). Catalysed by leucyl aminopeptidase: Kim5_CH00233, pepA (Kim5_CH01590); aminopeptidase N: pepN (Kim5_CH01463).
Glutathione <=> (5-L-Glutamyl)-L-amino acid. Glutathione + L-Amino acid <=> Cys-Gly + (5-L-Glutamyl)-L-amino acid (R01262, EC 2.3.2.2). Catalysed by gamma-glutamyltranspeptidase / glutathione hydrolase: Kim5_CH02255, ggt.
Glutathione <=> R-S-Glutathione. RX + Glutathione <=> Halide + R-S-Glutathione (R03522, EC 2.5.1.18). Catalysed by glutathione S-transferase: Kim5_CH00295, Kim5_CH00322, Kim5_CH00348, Kim5_CH01123, Kim5_CH01230, Kim5_CH01284, Kim5_CH01293, Kim5_CH01348, Kim5_CH01367, gstA-1 (Kim5_CH01442), Kim5_CH01609, Kim5_CH02445, Kim5_CH02552, Kim5_CH04380, Kim5_PB00203, Kim5_PB00419, gstA-2 (Kim5_PD00283).
R-S-Glutathione <=> R-S-Cysteinylglycine. R-S-Glutathione + H2O <=> R-S-Cysteinylglycine + L-Glutamate (R03916, EC 2.3.2.2). Catalysed by gamma-glutamyltranspeptidase / glutathione hydrolase: Kim5_CH02255, ggt.
R-S-Cysteinylglycine <=> S-Substituted L-cysteine. R-S-Cysteinylglycine + H2O <=> S-Substituted L-cysteine + Glycine (R04951, EC 3.4.11.1, 3.4.11.2). Catalysed by leucyl aminopeptidase: Kim5_CH00233, pepA; aminopeptidase N: pepN.
Glutathione disulfide <=> Glutathione. 2 Glutathione + NADP+ <=> Glutathione disulfide + NADPH + H+ (R00115, EC 1.8.1.7). Catalysed by glutathione reductase (NADPH): gor (Kim5_CH02499).
Glutathione <=> 5-Oxoproline + Cys-Gly. Glutathione <=> Cys-Gly + 5-Oxoproline (R11861, EC 4.3.2.7). Catalysed by glutathione-specific gamma-glutamylcyclotransferase: Kim5_CH04156, Kim5_PD00017.
Glutathione disulfide <=> Glutathione. Hydrogen peroxide + 2 Glutathione <=> Glutathione disulfide + 2 H2O (R00274, EC 1.11.1.9). Catalysed by glutathione peroxidase: Kim5_CH01722.
Glutathione disulfide <=> Glutathione. 2 Glutathione + ROOH <=> Glutathione disulfide + H2O + ROH (R12578, EC 1.11.1.27). Catalysed by glutaredoxin/glutathione-dependent peroxiredoxin: Kim5_CH01082.
L-Fucose <=> L-Fucono-1,5-lactone. L-Fucose + NAD+ <=> L-Fucono-1,5-lactone + NADH + H+ (R08926, EC 1.1.1.122). Catalysed by D-threo-aldose 1-dehydrogenase: Kim5_CH00523, Kim5_PC00388.
Nitroalkane <=> Nitrite. Ethylnitronate + Oxygen + Reduced FMN <=> Acetaldehyde + Nitrite + FMN + H2O (R00025, EC 1.13.12.16). Catalysed by nitronate monooxygenase: Kim5_CH00536.
Peptide <=> L-Proline. Peptide + H2O <=> L-Proline + Peptide (R00135, EC 3.4.11.5). Catalysed by proline iminopeptidase: pip-1 (Kim5_CH01557), pip-2 (Kim5_PD00410).
(R)-Malate <=> Pyruvate. (R)-Malate + NAD+ <=> Pyruvate + CO2 + NADH + H+ (R00215, EC 1.1.1.83). Catalysed by tartrate dehydrogenase/decarboxylase / D-malate dehydrogenase: ttuC-1 (Kim5_PC00332), ttuC-2 (Kim5_PC00498).
4-Carboxy-4-hydroxy-2-oxoadipate <=> Oxaloacetate. 4-Carboxy-4-hydroxy-2-oxoadipate <=> Oxaloacetate + Pyruvate (R00350, EC 4.1.3.17). Catalysed by 4-hydroxy-4-methyl-2-oxoglutarate aldolase: Kim5_PD00594.
4-Hydroxy-2-oxoglutarate <=> Glyoxylate. 4-Hydroxy-2-oxoglutarate <=> Pyruvate + Glyoxylate (R00470, EC 4.1.3.42). Catalysed by 2-dehydro-3-deoxyphosphogluconate aldolase / (4S)-4-hydroxy-2-oxoglutarate aldolase: eda.
Formamide <=> Ammonia. Formamide + H2O <=> Formate + Ammonia (R00524, EC 3.5.1.49). Catalysed by formamidase: amiF (Kim5_CH03763).
ITP <=> IMP. ITP + H2O <=> IMP + Diphosphate (R00720, EC 3.6.1.66). Catalysed by XTP/dITP diphosphohydrolase: Kim5_CH00380; nucleoside triphosphate diphosphatase: mazG.
ITP <=> IDP. ATP + IDP <=> ADP + ITP (R00722, EC 2.7.4.6). Catalysed by nucleoside-diphosphate kinase: ndk.
Ethanol <=> Acetaldehyde. Ethanol + NADP+ <=> Acetaldehyde + NADPH + H+ (R00746, EC 1.1.1.2). Catalysed by alcohol dehydrogenase (NADP+): adhC (Kim5_CH02964).
Ethanol <=> Acetaldehyde. Ethanol + NAD+ <=> Acetaldehyde + NADH + H+ (R00754, EC 1.1.1.1). Catalysed by S-(hydroxymethyl)glutathione dehydrogenase / alcohol dehydrogenase: adhI-1, adhI-2; alcohol dehydrogenase, propanol-preferring: Kim5_PA00075.
Mannitol <=> D-Fructose. Mannitol + NAD+ <=> D-Fructose + NADH + H+ (R00868, EC 1.1.1.67). Catalysed by mannitol 2-dehydrogenase: mtlK (Kim5_CH04042).
D-Sorbitol <=> D-Fructose. D-Sorbitol + NAD+ <=> D-Fructose + NADH + H+ (R00875, EC 1.1.1.14, 1.1.1.-). Catalysed by L-iditol 2-dehydrogenase: Kim5_PA00501; galactitol 2-dehydrogenase / sorbitol dehydrogenase: polS.
D-Ribose <=> D-Ribose 5-phosphate. ATP + D-Ribose <=> ADP + D-Ribose 5-phosphate (R01051, EC 2.7.1.15). Catalysed by ribokinase: rbsK-1 (Kim5_CH00429), rbsK-2 (Kim5_CH02152), Kim5_PD00516.
O-Acetyl-L-homoserine <=> L-Homocysteine. O-Acetyl-L-homoserine + Hydrogen sulfide <=> L-Homocysteine + Acetate (R01287, EC 2.5.1.49). Catalysed by O-acetylhomoserine (thiol)-lyase: Kim5_CH01705.
Acyl-[acyl-carrier protein] <=> trans-2,3-Dehydroacyl-[acyl-carrier protein]. Acyl-[acyl-carrier protein] + NADP+ <=> trans-2,3-Dehydroacyl-[acyl-carrier protein] + NADPH + H+ (R01404, EC 1.3.1.10). Catalysed by enoyl-[acyl-carrier protein] reductase I: fabI-1, fabI-2.
5-Methylcytosine <=> Thymine. 5-Methylcytosine + H2O <=> Thymine + Ammonia (R01411, EC 3.5.4.1). Catalysed by cytosine/creatinine deaminase: Kim5_CH03755, codA.
1,4-beta-D-Xylan <=> D-Xylose. D-Xylose + 1,4-beta-D-Xylan <=> 1,4-beta-D-Xylan + H2O (R01433, EC 3.2.1.37). Catalysed by xylan 1,4-beta-xylosidase: xynB (Kim5_CH02581).
D-Xylonate <=> 2-Dehydro-3-deoxy-D-xylonate. D-Xylonate <=> 2-Dehydro-3-deoxy-D-xylonate + H2O (R02429, EC 4.2.1.82). Catalysed by xylonate dehydratase: ilvD-3 (Kim5_CH03622).
D-Xylose <=> D-Xylulose (R01432, EC 5.3.1.5). Catalysed by xylose isomerase: Kim5_CH02147, xylA.
Cob(I)alamin <=> Cobamide coenzyme. ATP + Cob(I)alamin <=> Triphosphate + Cobamide coenzyme (R01492, EC 2.5.1.17). Catalysed by cob(I)alamin adenosyltransferase: Kim5_CH04138; cob(I)alamin adenosyltransferase: cobO.
Deoxycytidine <=> dCMP. dCMP + H2O <=> Deoxycytidine + Orthophosphate (R01664, EC 3.1.3.5, 3.1.3.89). Catalysed by 5'/3'-nucleotidase: surE-1, surE-2; 5'-nucleotidase: Kim5_CH01541, Kim5_PA00010; 5'-nucleotidase / UDP-sugar diphosphatase: Kim5_CH03897.
Pyridoxal <=> Pyridoxine. Pyridoxine + NADP+ <=> Pyridoxal + NADPH + H+ (R01708, EC 1.1.1.65). Catalysed by pyridoxine 4-dehydrogenase: Kim5_CH00475, Kim5_PD00110, Kim5_PD00617.
Pyridoxal <=> Pyridoxamine. Pyridoxamine + H2O + Oxygen <=> Pyridoxal + Ammonia + Hydrogen peroxide (R01710, EC 1.4.3.5). Catalysed by pyridoxamine 5'-phosphate oxidase: pdxH.
Pyridoxal <=> Pyridoxine. Pyridoxine + Oxygen <=> Pyridoxal + Hydrogen peroxide (R01711, EC 1.4.3.5). Catalysed by pyridoxamine 5'-phosphate oxidase: pdxH.
(R)-S-Lactoylglutathione <=> (R)-Lactate. (R)-S-Lactoylglutathione + H2O <=> Glutathione + (R)-Lactate (R01736, EC 3.1.2.6). Catalysed by hydroxyacylglutathione hydrolase: Kim5_CH03275, gloB (Kim5_CH04162).
O-Acetyl-L-homoserine <=> L-Homoserine. Acetyl-CoA + L-Homoserine <=> CoA + O-Acetyl-L-homoserine (R01776, EC 2.3.1.31). Catalysed by homoserine O-succinyltransferase/O-acetyltransferase: metA.
Quinate <=> 3-Dehydroquinate. Quinate + NAD+ <=> 3-Dehydroquinate + NADH + H+ (R01872, EC 1.1.1.24). Catalysed by quinate/shikimate dehydrogenase (NAD+): aroE-2, aroE-3.
Quinate <=> 3-Dehydroquinate. Quinate + PQQ <=> PQQH2 + 3-Dehydroquinate (R01873, EC 1.1.5.8). Catalysed by quinate dehydrogenase (quinone): Kim5_CH03673.
D-Glucosamine <=> D-Glucosamine 6-phosphate. ATP + D-Glucosamine <=> ADP + D-Glucosamine 6-phosphate (R01961, EC 2.7.1.8). Catalysed by glucosamine kinase: Kim5_CH03116.
O-Acetyl-L-homoserine <=> L-Homocysteine. O-Acetyl-L-homoserine + Thiosulfate + Thioredoxin + H+ <=> L-Homocysteine + Sulfite + Thioredoxin disulfide + Acetate (R02026). Catalysed by O-acetylhomoserine (thiol)-lyase: Kim5_CH01705.
Imidazole-4-acetaldehyde <=> Imidazole-4-acetate. Imidazole-4-acetaldehyde + NAD+ + H2O <=> Imidazole-4-acetate + NADH + H+ (R04065, EC 1.2.1.3). Catalysed by aldehyde dehydrogenase (NAD+): Kim5_PC00331, Kim5_PC00537.
N-Methylhistamine <=> Methylimidazole acetaldehyde. N-Methylhistamine + H2O + Oxygen <=> Methylimidazole acetaldehyde + Ammonia + Hydrogen peroxide (R04674, EC 1.4.3.4). Catalysed by monoamine oxidase: Kim5_PB00395.
Mannitol <=> D-Mannitol 1-phosphate. D-Mannitol 1-phosphate + H2O <=> Mannitol + Orthophosphate (R02167, EC 3.1.3.22). Catalysed by mannitol-1-/sugar-/sorbitol-6-phosphatase: Kim5_CH01674, Kim5_CH01921.
Nicotinamide-beta-riboside <=> Nicotinamide. Nicotinamide-beta-riboside + Orthophosphate <=> Nicotinamide + alpha-D-Ribose 1-phosphate (R02294, EC 2.4.2.1). Catalysed by purine-nucleoside phosphorylase: deoD.
Nicotinamide-beta-riboside <=> Nicotinamide D-ribonucleotide. Nicotinamide D-ribonucleotide + H2O <=> Nicotinamide-beta-riboside + Orthophosphate (R02323, EC 3.1.3.5). Catalysed by 5'/3'-nucleotidase: surE-1, surE-2; 5'-nucleotidase / UDP-sugar diphosphatase: Kim5_CH03897.
Nicotinamide D-ribonucleotide <=> NAD+. NAD+ + H2O <=> AMP + Nicotinamide D-ribonucleotide (R00103, EC 3.6.1.22, 3.6.1.9). Catalysed by NAD+ diphosphatase: Kim5_CH00144; nucleoside triphosphate diphosphatase: mazG.
Nicotinamide D-ribonucleotide <=> NAD+. ATP + Nicotinamide D-ribonucleotide <=> Diphosphate + NAD+ (R00137, EC 2.7.7.18). Catalysed by nicotinate-nucleotide adenylyltransferase: nadD.
Nicotinamide D-ribonucleotide <=> Nicotinate D-ribonucleotide. Nicotinamide D-ribonucleotide + H2O <=> Nicotinate D-ribonucleotide + Ammonia (R02322, EC 3.5.1.42). Catalysed by nicotinamide-nucleotide amidase: Kim5_CH02103.
L-Rhamnose <=> L-Rhamnulose (R02437, EC 5.3.1.14). Catalysed by L-rhamnose isomerase / sugar isomerase: Kim5_PB00278.
Deoxycytidine <=> Deoxyuridine. Deoxycytidine + H2O <=> Deoxyuridine + Ammonia (R02485, EC 3.5.4.5). Catalysed by cytidine deaminase: cdd.
Deoxyuridine <=> dUMP. ATP + Deoxyuridine <=> ADP + dUMP (R02099, EC 2.7.1.21). Catalysed by thymidine kinase: tdk.
Deoxyuridine <=> dUMP. dUMP + H2O <=> Deoxyuridine + Orthophosphate (R02102, EC 3.1.3.5, 3.1.3.89). Catalysed by 5'/3'-nucleotidase: surE-1, surE-2; 5'-nucleotidase: Kim5_CH01541, Kim5_PA00010; 5'-nucleotidase / UDP-sugar diphosphatase: Kim5_CH03897.
Deoxyuridine <=> Uracil. Deoxyuridine + Orthophosphate <=> Uracil + 2-Deoxy-D-ribose 1-phosphate (R02484, EC 2.4.2.4, 2.4.2.1). Catalysed by thymidine phosphorylase: deoA; purine-nucleoside phosphorylase: deoD.
(R)-Lactaldehyde <=> Methylglyoxal. (R)-Lactaldehyde + NAD+ <=> Methylglyoxal + NADH + H+ (R02527, EC 1.1.1.79). Catalysed by glyoxylate/hydroxypyruvate reductase: ghrA-1, ghrA-2.
(R)-S-Lactoylglutathione <=> Methylglyoxal. (R)-S-Lactoylglutathione <=> Glutathione + Methylglyoxal (R02530, EC 4.4.1.5). Catalysed by lactoylglutathione lyase: Kim5_CH00510, gloA (Kim5_CH02022), Kim5_PC00587.
beta-D-Fructose 6-phosphate <=> alpha-D-Glucose 6-phosphate. alpha-D-Glucose 6-phosphate <=> beta-D-Fructose 6-phosphate (R02740, EC 5.3.1.9). Catalysed by glucose-6-phosphate isomerase: pgi.
2-Deoxy-D-ribose 1-phosphate <=> 2-Deoxy-D-ribose 5-phosphate (R02749, EC 5.4.2.7). Catalysed by phosphopentomutase: deoB.
2-Deoxy-D-ribose 5-phosphate <=> D-Glyceraldehyde 3-phosphate. 2-Deoxy-D-ribose 5-phosphate <=> D-Glyceraldehyde 3-phosphate + Acetaldehyde (R01066, EC 4.1.2.4). Catalysed by deoxyribose-phosphate aldolase: deoC (Kim5_CH00213).
2-Deoxy-D-ribose 5-phosphate <=> Deoxyribose. 2-Deoxy-D-ribose 5-phosphate + ADP <=> Deoxyribose + ATP (R02750, EC 2.7.1.15). Catalysed by ribokinase: rbsK-1, rbsK-2, Kim5_PD00516.
3-Oxoacyl-[acyl-carrier protein] <=> (3R)-3-Hydroxyacyl-[acyl-carrier protein]. (3R)-3-Hydroxyacyl-[acyl-carrier protein] + NADP+ <=> 3-Oxoacyl-[acyl-carrier protein] + NADPH + H+ (R02767, EC 1.1.1.100). Catalysed by 3-oxoacyl-[acyl-carrier protein] reductase: Kim5_CH01226, Kim5_CH01474, nodG, Kim5_CH02958, Kim5_CH03627, Kim5_CH04221, Kim5_PB00199, fabG-3, fabG-4.
(3R)-3-Hydroxyacyl-[acyl-carrier protein] <=> trans-2,3-Dehydroacyl-[acyl-carrier protein]. (3R)-3-Hydroxyacyl-[acyl-carrier protein] <=> trans-2,3-Dehydroacyl-[acyl-carrier protein] + H2O (R10208, EC 4.2.1.59). Catalysed by 3-hydroxyacyl-[acyl-carrier protein] dehydratase / trans-2-decenoyl-[acyl-carrier protein] isomerase: fabA; 3-hydroxyacyl-[acyl-carrier-protein] dehydratase: fabZ, Kim5_CH02604.
UDP-N-acetylmuramoyl-L-alanine <=> UDP-N-acetylmuramoyl-L-alanyl-D-glutamate. ATP + UDP-N-acetylmuramoyl-L-alanine + D-Glutamate <=> ADP + Orthophosphate + UDP-N-acetylmuramoyl-L-alanyl-D-glutamate (R02783, EC 6.3.2.9). Catalysed by UDP-N-acetylmuramoylalanine--D-glutamate ligase: murD (Kim5_CH03062).
UDP-N-acetylmuramoyl-L-alanyl-gamma-D-glutamyl-L-lysine <=> UDPMurNAc(oyl-L-Ala-D-gamma-Glu-L-Lys-D-Ala-D-Ala). ATP + UDP-N-acetylmuramoyl-L-alanyl-gamma-D-glutamyl-L-lysine + D-Alanyl-D-alanine <=> ADP + Orthophosphate + UDPMurNAc(oyl-L-Ala-D-gamma-Glu-L-Lys-D-Ala-D-Ala) (R04573, EC 6.3.2.10). Catalysed by UDP-N-acetylmuramoyl-tripeptide--D-alanyl-D-alanine ligase: murF.

Name of this pathway: Metabolic pathways - Rhizobium sp. Kim5
KEGG pathway rhk01100
